A KEGG organism pathway
Organism: Cardinium endosymbiont of Oedothorax gibbosus (Prokaryotes > Bacteria > Bacteroidota > Cardinium)
The steps and any description are KEGG's general ones. This genome's genes are matched to them by orthology.
Only part of this genome's gene assignments is listed here.

Reaction sequence 1 (genes listed for only part of it)
1) Malonyl-[acyl-carrier protein] => Malonyl-[acp] methyl ester. Reaction R09543.
2) Malonyl-[acp] methyl ester => 3-Ketoglutaryl-[acp] methyl ester. Malonyl-[acp] methyl ester + Malonyl-[acyl-carrier protein] <=> 3-Ketoglutaryl-[acp] methyl ester + CO2 + Acyl-carrier protein (R10115, EC 2.3.1.179). Catalysed by 3-oxoacyl-[acyl-carrier-protein] synthase II: fabF (CAOE_0778).
3) 3-Ketoglutaryl-[acp] methyl ester => 3-Hydroxyglutaryl-[acp] methyl ester. 3-Ketoglutaryl-[acp] methyl ester + NADPH + H+ <=> 3-Hydroxyglutaryl-[acp] methyl ester + NADP+ (R10116, EC 1.1.1.100). Catalysed by 3-oxoacyl-[acyl-carrier protein] reductase: fabG (CAOE_0178).
4) 3-Hydroxyglutaryl-[acp] methyl ester => Enoylglutaryl-[acp] methyl ester. 3-Hydroxyglutaryl-[acp] methyl ester <=> Enoylglutaryl-[acp] methyl ester + H2O (R10117, EC 4.2.1.59). Catalysed by 3-hydroxyacyl-[acyl-carrier-protein] dehydratase: fabZ (CAOE_0218B).
5) Enoylglutaryl-[acp] methyl ester => Glutaryl-[acp] methyl ester. Reaction R10118.
6) Glutaryl-[acp] methyl ester => 3-Ketopimeloyl-[acp] methyl ester. Glutaryl-[acp] methyl ester + Malonyl-[acyl-carrier protein] <=> 3-Ketopimeloyl-[acp] methyl ester + CO2 + Acyl-carrier protein (R10119, EC 2.3.1.179). Catalysed by 3-oxoacyl-[acyl-carrier-protein] synthase II: fabF.
7) 3-Ketopimeloyl-[acp] methyl ester => 3-Hydroxypimeloyl-[acp] methyl ester. 3-Ketopimeloyl-[acp] methyl ester + NADPH + H+ <=> 3-Hydroxypimeloyl-[acp] methyl ester + NADP+ (R10120, EC 1.1.1.100). Catalysed by 3-oxoacyl-[acyl-carrier protein] reductase: fabG.
8) 3-Hydroxypimeloyl-[acp] methyl ester => Enoylpimeloyl-[acp] methyl ester. 3-Hydroxypimeloyl-[acp] methyl ester <=> Enoylpimeloyl-[acp] methyl ester + H2O (R10121, EC 4.2.1.59). Catalysed by 3-hydroxyacyl-[acyl-carrier-protein] dehydratase: fabZ.
9) Enoylpimeloyl-[acp] methyl ester => Pimeloyl-[acyl-carrier protein] methyl ester. Reaction R10122.
10) Pimeloyl-[acyl-carrier protein] methyl ester => Pimeloyl-[acyl-carrier protein]. Reaction R09725.

The pathway described above: Biotin metabolism - Cardinium endosymbiont of Oedothorax gibbosus
KEGG pathway ceng00780
Class: Metabolism > Metabolism of cofactors and vitamins
